One subsystem of 1196178.3 (emmamglass/PATHGENN), a genome-scale metabolic model of Listeria monocytogenes serotype 1/2a str. 98-2035: 3 reactions and 3 genes.
The model file names no subsystems; reactions are grouped by the subsystem or pathway that their identifiers have in BiGG, VMH, KEGG or MetaCyc, so a group may be only a fragment of its pathway.
Gene identifiers with a prefix, such as lmo:lmo1237, appear to be sequence matches in KEGG and can belong to other species.

1. Glutamate Racemase, EC 5.1.1.3
   L-Glutamate <=> D-Glutamate  (cytosol)
   Genes: lmo:lmo1237

2. UDP-N-acetylmuramoyl-L-alanine:D-glutamate ligase(ADP-forming), EC 6.3.2.9
   UDP-N-acetylmuramoyl-L-alanine + ATP + D-Glutamate => UDP-N-acetylmuramoyl-L-alanyl-D-glutamate + ADP + Phosphate + H+  (cytosol)
   Genes: lmn:LM5578_2239

3. UDP-N-acetylmuramate:L-alanine ligase (ADP-forming), EC 6.3.2.8
   ATP + L-Alanine + UDP-MurNAc => UDP-N-acetylmuramoyl-L-alanine + ADP + Phosphate + H+  (cytosol)
   Genes: lmn:LM5578_1752

Genes: lmo:lmo1237, lmn:LM5578_1752, lmn:LM5578_2239

Subsystem: D-Glutamine and D-glutamate metabolism